Cardiolipin Biosynthesis CL(i-12:0/a-13:0/i-21:0/i-15:0)[rac] (SMP0408492)

Organism: Mus musculus
Category: Metabolite Pathway / Metabolic

Summary:
Cardiolipin (CL) is an important component of the inner mitochondrial membrane where it constitutes about 20% of the total lipid composition. It is essential for the optimal function of numerous enzymes that are involved in mitochondrial energy metabolism (Wikipedia). Cardiolipin biosynthesis occurs mainly in the mitochondria, but there also exists an alternative synthesis route for CDP-diacylglycerol that takes place in the endoplasmic reticulum. This second route may supplement this pathway. All membrane-localized enzymes are coloured dark green in the image. First, dihydroxyacetone phosphate (or glycerone phosphate) from glycolysis is used by the cytosolic enzyme glycerol-3-phosphate dehydrogenase [NAD(+)] to synthesize sn-glycerol 3-phosphate. Second, the mitochondrial outer membrane enzyme glycerol-3-phosphate acyltransferase esterifies an acyl-group to the sn-1 position of sn-glycerol 3-phosphate to form 1-acyl-sn-glycerol 3-phosphate (lysophosphatidic acid or LPA). Third, the enzyme 1-acyl-sn-glycerol-3-phosphate acyltransferase converts LPA into phosphatidic acid (PA or 1,2-diacyl-sn-glycerol 3-phosphate) by esterifying an acyl-group to the sn-2 position of the glycerol backbone. PA is then transferred to the inner mitochondrial membrane to continue cardiolipin synthesis. Fourth, magnesium-dependent phosphatidate cytidylyltransferase catalyzes the conversion of PA into CDP-diacylglycerol. Fifth, CDP-diacylglycerol--glycerol-3-phosphate 3-phosphatidyltransferase synthesizes phosphatidylglycerophosphate (PGP). Sixth, phosphatidylglycerophosphatase and protein-tyrosine phosphatase dephosphorylates PGP to form phosphatidylglycerol (PG). Last, cardiolipin synthase catalyzes the synthesis of cardiolipin by transferring a phosphatidyl group from a second CDP-diacylglycerol to PG. It requires a divalent metal cation cofactor.

Proteins:
Glycerol-3-phosphate dehydrogenase [NAD(+)], cytoplasmic (Gpd1, P13707); Glycerol-3-phosphate dehydrogenase [NAD(+)], cytoplasmic (Gpd1, Q5DTS5); 1-Acyl-sn-glycerol-3-phosphate acyltransferase epsilon (Agpat5, Q9D1E8); 1-acyl-sn-glycerol-3-phosphate acyltransferase epsilon (Agpat5, Q8CGN6); Phosphatidate cytidylyltransferase 2 (Cds2, Q99L43); Phosphatidate cytidylyltransferase 2 (Cds2, Q6NSU1); CDP-diacylglycerol--glycerol-3-phosphate 3-phosphatidyltransferase, mitochondrial (Pgs1, Q8BHF7); CDP-diacylglycerol--glycerol-3-phosphate 3-phosphatidyltransferase, mitochondrial (Pgs1, Q8R4R7); Phosphatidylglycerophosphatase and protein-tyrosine phosphatase 1 (Ptpmt1, Q66GT5); Phosphatidylglycerophosphatase and protein-tyrosine phosphatase 1 (Ptpmt1, Q9D622); Glycerol-3-phosphate acyltransferase; Cardiolipin synthase

Genes in the diagram:
Gpam, Crls1

Metabolites:
Anteisotridecanoyl-CoA; CDP-DG(i-12:0/a-13:0); CDP-DG(i-21:0/i-15:0); Coenzyme A; Cytidine monophosphate; Cytidine triphosphate; Dihydroxyacetone phosphate; Glycerol 3-phosphate; Hydrogen Ion; Isododecanoyl-CoA; LysoPA(i-12:0/0:0); NAD; NADH; PA(i-12:0/a-13:0); PG(16:0/16:0); PGP(i-12:0/a-13:0); Phosphate; Pyrophosphate; Water

Reactions among these elements:
1. Dihydroxyacetone phosphate + NADH => Glycerol 3-phosphate + NAD; enzyme: Glycerol-3-phosphate dehydrogenase [NAD(+)], cytoplasmic (Gpd1)
2. Isododecanoyl-CoA + Glycerol 3-phosphate => Coenzyme A + LysoPA(i-12:0/0:0); enzyme: Glycerol-3-phosphate acyltransferase
3. LysoPA(i-12:0/0:0) + Anteisotridecanoyl-CoA => PA(i-12:0/a-13:0) + Coenzyme A; enzyme: 1-Acyl-sn-glycerol-3-phosphate acyltransferase epsilon
4. Cytidine triphosphate + PA(i-12:0/a-13:0) => Pyrophosphate + CDP-DG(i-12:0/a-13:0); enzyme: Phosphatidate cytidylyltransferase 2
5. CDP-DG(i-12:0/a-13:0) + Glycerol 3-phosphate => PGP(i-12:0/a-13:0) + Cytidine monophosphate; enzyme: CDP-diacylglycerol--glycerol-3-phosphate 3-phosphatidyltransferase, mitochondrial

References:
PMID 3027100, PMID 3755721, PMID 3015943, PMID 1721057, PMID 16682971, PMID 16141072